One subsystem of 1235997.0 (lanl/friendlyNets), a genome-scale metabolic model of Hydrobacter penzbergensis: 3 reactions and 4 genes.
The model file names no subsystems; reactions are grouped by the subsystem or pathway that their identifiers have in BiGG, VMH, KEGG or MetaCyc, so a group may be only a fragment of its pathway.

1. glycerone-phosphate phosphate-lyase (methylglyoxal-forming), EC 4.2.3.3
   Glycerone-phosphate -> 2-Oxopropanal + Phosphate  (cytosol)
   Genes: SDX37579.1

2. Propionyladenylate:CoA propionyltransferase, EC 6.2.1.1, 6.2.1.17
   Propionyladenylate + CoA -> Propionyl-CoA + AMP + H+  (cytosol)
   Genes: SDX09185.1

3. Propane-1,3-diol:NAD+ 1-oxidoreductase, EC 1.1.1.1, 1.1.1.202
   Propanal + NADH + H+ <-> Optal + NAD  (cytosol)
   Genes: SDX35085.1 or SDW40131.1

Subsystem: Propanoate metabolism